Populus_trichocarpa_SEED_model (dengxiao01/model_contorl): phytyl diphosphate biosynthesis
Organism: Populus trichocarpa
3 reactions and 4 genes.
The model file names no subsystems; reactions are grouped by the subsystem or pathway that their identifiers have in BiGG, VMH, KEGG or MetaCyc, so a group may be only a fragment of its pathway.

1. dihydrogeranylgeranyl-diphosphate:NADP+ oxidoreductase (rxn14142_d0), EC 1.3.1.-
   NADPH + H+ + Geranylgeranyl diphosphate → NADP + Dihydrogeranylgeranyl diphosphate  (stroma_0)
   Genes: Potri.004G195800.1 or Potri.015G062500.1 or Potri.012G068800.1 or Potri.T161200.1

2. tetrahydrogeranylgeranyl-diphosphate:NADP+ oxidoreductase (rxn14094_d0), EC 1.3.1.-
   NADPH + H+ + Dihydrogeranylgeranyl diphosphate → NADP + Tetrahydrogeranylgeranyl diphosphate  (stroma_0)
   Genes: Potri.004G195800.1 or Potri.015G062500.1 or Potri.012G068800.1 or Potri.T161200.1

3. phytyl-diphosphate:NADP+ oxidoreductase (rxn14261_d0), EC 1.3.1.-
   NADPH + H+ + Tetrahydrogeranylgeranyl diphosphate → NADP + Phytyl diphosphate  (stroma_0)
   Genes: Potri.004G195800.1 or Potri.015G062500.1 or Potri.012G068800.1 or Potri.T161200.1